Methionine Metabolism in Komagataella phaffii GS115
Subsystem of P. pastoris model iMT1026 v3 (27410/group-assignment-2021-group-8-malonic-acid-in-k-phaffii), a genome-scale metabolic model of Komagataella phaffii GS115. It holds 17 reactions and 16 genes.

- H2O + L-Cystathionine => Ammonium + Pyruvate + L-Homocysteine in the peroxisome. cystathione b-lyase, peroxisomal (EC 4.4.1.8), encoded by PAS_chr2-1_0358.
- Phosphate + 5-Methylthioadenosine => Adenine + 5-Methylthio-5-deoxy-D-ribose 1-phosphate in the cytosol. 5'-methylthioadenosine phosphorylase (EC 2.4.2.28), encoded by RPPA05610.
- 5-Methylthio-5-deoxy-D-ribose 1-phosphate <=> 5-Methylthio-5-deoxy-D-ribulose 1-phosphate in the cytosol. 5-methylthioribose-1-phosphate isomerase (EC 5.3.1.23), encoded by PAS_chr1-4_0545.
- 5-Methylthio-5-deoxy-D-ribulose 1-phosphate => H2O + 2,3-diketo-5-methylthio-1-phosphopentane in the cytosol. 5-Methylthio-5-deoxy-D-ribulose 1-phosphate dehydratase (EC 4.2.1.109), encoded by PAS_chr4_0280.
- Acetyl-CoA + L-Homoserine => CoA + O-Acetyl-L-homoserine in the cytosol. homoserine O-trans-acetylase (EC 2.3.1.31), encoded by PAS_chr4_0865.
- O-Acetyl-L-homoserine + Methanethiol => H+ + L-Methionine + Acetate in the cytosol. O-acetylhomoserine (thiol)-lyase (EC 4.2.99.10), encoded by PAS_chr4_0330.
- H2O + ATP + L-Methionine => Diphosphate + Phosphate + S-Adenosyl-L-methionine in the cytosol. methionine adenosyltransferase (EC 2.5.1.6), encoded by PAS_chr3_0876.
- H+ + S-Adenosyl-L-methionine => CO2 + S-Adenosylmethioninamine in the cytosol. adenosylmethionine decarboxylase (EC 4.1.1.50), encoded by PAS_chr2-1_0202.
- S-Adenosyl-L-methionine + 2-(3-Carboxy-3-aminopropyl)-L-histidine => H+ + S-Adenosyl-L-homocysteine + 2-[3-Carboxy-3-(methylammonio)propyl]-L-histidine in the cytosol. diphthine synthase (EC 2.1.1.98), encoded by PAS_chr2-1_0577.
- H2O + S-Adenosyl-L-homocysteine => Adenosine + L-Homocysteine in the cytosol. adenosylhomocysteinase (EC 3.3.1.1), encoded by PAS_chr3_0890.
- L-Homocysteine + 5-Methyltetrahydropteroyltri-L-glutamate => L-Methionine + Tetrahydropteroyltri-L-glutamate in the cytosol. 5-methyltetrahydropteroyltriglutamate-homocysteine S-methyltransferase (EC 2.1.1.14), encoded by PAS_chr2-1_0160.
- L-Homocysteine + 5-Methyltetrahydrofolate => L-Methionine + Tetrahydrofolate in the cytosol. methionine synthase (EC 2.1.1.13), encoded by PAS_chr2-1_0160 or PAS_chr4_0664.
- L-Cysteine + O-Acetyl-L-homoserine => H+ + Acetate + L-Cystathionine in the cytosol. Cystathionine gamma-synthase (EC 2.5.1.48), encoded by PAS_chr2-1_0752.
- H2O + L-Cystathionine => Ammonium + L-Cysteine + 2-Oxobutanoate in the cytosol. cystathionine g-lyase (EC 4.4.1.1), encoded by PAS_chr1-4_0489.
- L-Cysteine + O-Succinyl-L-homoserine => H+ + Succinate + L-Cystathionine in the cytosol. O-succinylhomoserine lyase (L-cysteine) (EC 4.2.99.9), no gene assigned.
- H2O + L-Cystathionine => Ammonium + L-Homocysteine + Pyruvate in the cytosol. cystathionine b-lyase (EC 4.4.1.8), encoded by PAS_chr2-1_0358.
- L-Glutamate + 2-keto-4-methylthiobutyrate => 2-Oxoglutarate + L-Methionine in the cytosol. 2-keto-4-methylthiobutyrate transamination (EC 2.6.1.57), encoded by PAS_chr1-4_0608 or PAS_chr4_0147.